Cardiolipin Biosynthesis CL(i-12:0/i-18:0/a-17:0/i-20:0) (SMP0053069, PW053977)

Organism: Homo sapiens
Category: Disease

Description
Cardiolipin (CL) is an important component of the inner mitochondrial membrane where it constitutes about 20% of the total lipid composition. It is essential for the optimal function of numerous enzymes that are involved in mitochondrial energy metabolism. (Wikipedia) Cardiolipin biosynthesis occurs mainly in the mitochondria, but there also exists an alternative synthesis route for CDP-diacylglycerol that takes place in the endoplasmic reticulum. This second route may supplement this pathway. All membrane-localized enzymes are coloured dark green in the image. First, dihydroxyacetone phosphate (or glycerone phosphate) from glycolysis is used by the cytosolic enzyme glycerol-3-phosphate dehydrogenase [NAD(+)] to synthesize sn-glycerol 3-phosphate. Second, the mitochondrial outer membrane enzyme glycerol-3-phosphate acyltransferase esterifies an acyl-group to the sn-1 position of sn-glycerol 3-phosphate to form 1-acyl-sn-glycerol 3-phosphate (lysophosphatidic acid or LPA). Third, the enzyme 1-acyl-sn-glycerol-3-phosphate acyltransferase converts LPA into phosphatidic acid (PA or 1,2-diacyl-sn-glycerol 3-phosphate) by esterifying an acyl-group to the sn-2 position of the glycerol backbone. PA is then transferred to the inner mitochondrial membrane to continue cardiolipin synthesis. Fourth, magnesium-dependent phosphatidate cytidylyltransferase catalyzes the conversion of PA into CDP-diacylglycerol. Fifth, CDP-diacylglycerol--glycerol-3-phosphate 3-phosphatidyltransferase synthesizes phosphatidylglycerophosphate (PGP). Sixth, phosphatidylglycerophosphatase and protein-tyrosine phosphatase dephosphorylates PGP to form phosphatidylglycerol (PG). Last, cardiolipin synthase catalyzes the synthesis of cardiolipin by transferring a phosphatidyl group from a second CDP-diacylglycerol to PG. It requires a divalent metal cation cofactor. Newly synthesized cardiolipins undergo remodeling, a process carried out by the enzyme tafazzin. A mutated tafazzin gene disrupts this post-synthetic remodeling and causes Barth syndrome (BTHS), an X-linked human disease (PMID: 16973164). BTHS patients seem to lack acyl specificity and consequently, many potential cardiolipin species can exist (PMID: 16226238).

Reactions and transport
1. NADH + Dihydroxyacetone phosphate + Hydrogen Ion => NAD + Glycerol 3-phosphate; enzyme: Glycerol-3-phosphate dehydrogenase [NAD(+)], cytoplasmic (GPD1)
2. Isododecanoyl-CoA + Glycerol 3-phosphate => Coenzyme A + LPA(i-12:0/0:0); enzyme: Glycerol-3-phosphate acyltransferase 1, mitochondrial (GPAM)
3. LPA(i-12:0/0:0) + Isooctadecanoyl-CoA => Coenzyme A + PA(i-12:0/i-18:0); enzyme: 1-acyl-sn-glycerol-3-phosphate acyltransferase epsilon (AGPAT5)
4. Cytidine triphosphate + PA(i-12:0/i-18:0) => CDP-DG(i-12:0/i-18:0) + Pyrophosphate; enzyme: Phosphatidate cytidylyltransferase 2 (CDS2); EC 2.7.7.41
5. CDP-DG(i-12:0/i-18:0) + Glycerol 3-phosphate => Cytidine monophosphate + PGP(i-12:0/i-18:0); enzyme: CDP-diacylglycerol--glycerol-3-phosphate 3-phosphatidyltransferase, mitochondrial (PGS1); EC 2.7.8.5
6. Water + PGP(i-12:0/i-18:0) => PG(i-12:0/i-18:0) + Phosphate; enzyme: Phosphatidylglycerophosphatase and protein-tyrosine phosphatase 1 (PTPMT1)
7. CDP-DG(a-17:0/i-20:0) + PG(i-12:0/i-18:0) => Cytidine monophosphate + CL(i-12:0/i-18:0/a-17:0/i-20:0); enzyme: Cardiolipin synthase (CRLS1)

Linked pathways
Glycolysis via Dihydroxyacetone phosphate

Proteins
Phosphatidate cytidylyltransferase 2 (CDS2, O95674); Cardiolipin synthase (CRLS1, Q9UJA2); CDP-diacylglycerol--glycerol-3-phosphate 3-phosphatidyltransferase, mitochondrial (PGS1, Q32NB8); Glycerol-3-phosphate acyltransferase 1, mitochondrial (GPAM, Q9HCL2); Glycerol-3-phosphate dehydrogenase [NAD(+)], cytoplasmic (GPD1, P21695); Phosphatidylglycerophosphatase and protein-tyrosine phosphatase 1 (PTPMT1, Q8WUK0); 1-acyl-sn-glycerol-3-phosphate acyltransferase epsilon (AGPAT5, Q9NUQ2)

Metabolites
CDP-DG(a-17:0/i-20:0); CDP-DG(i-12:0/i-18:0); CL(i-12:0/i-18:0/a-17:0/i-20:0); Coenzyme A; Cytidine monophosphate; Cytidine triphosphate; Dihydroxyacetone phosphate; Glycerol 3-phosphate; Hydrogen Ion; Isododecanoyl-CoA; Isooctadecanoyl-CoA; LPA(i-12:0/0:0); NAD; NADH; PA(i-12:0/i-18:0); PG(i-12:0/i-18:0); PGP(i-12:0/i-18:0); Phosphate; Pyrophosphate; Water

References
PMID 16678169, PMID 21173190, PMID 22409430, PMID 18238778, PMID 16460752, PMID 24549054, PMID 7772607, PMID 14702039, PMID 17974005